Pathway: Mismatch repair - Escherichia coli K-12 MG1655
KEGG pathway eco03430
Organism: Escherichia coli K-12 MG1655 (Prokaryotes > Bacteria > Enterobacteria > Escherichia)
Class: Genetic Information Processing > Replication and repair

DNA mismatch repair (MMR) is a highly conserved biological pathway that plays a key role in maintaining genomic stability. MMR corrects DNA mismatches generated during DNA replication, thereby preventing mutations from becoming permanent in dividing cells. MMR also suppresses homologous recombination and was recently shown to play a role in DNA damage signaling. Defects in MMR are associated with genome-wide instability, predisposition to certain types of cancer including HNPCC, resistance to certain chemotherapeutic agents, and abnormalities in meiosis and sterility in mammalian systems. The Escherichia coli MMR pathway has been extensively studied and is well characterized. In E. coli, the mismatch-activated MutS-MutL-ATP complex licenses MutH to incise the nearest unmethylated GATC sequence. UvrD and an exonuclease generate a gap. This gap is filled by pol III and DNA ligase. The GATC sites are then methylated by Dam. Several human MMR proteins have been identified based on their homology to E. coli MMR proteins. These include human homologs of MutS and MutL. Although E. coli MutS and MutL proteins are homodimers, human MutS and MutL homologs are heterodimers. The role of hemimethylated dGATC sites as a signal for strand discrimination is not conserved from E. coli to human. Human MMR is presumed to be nick-directed in vivo, and is thought to discriminate daughter and template strands using a strand-specific nick.

[Genes]
* mutS (b2733): DNA mismatch repair protein MutS [K03555]
* mutL (b4170): DNA mismatch repair protein MutL [K03572]
* mutH (b2831): DNA mismatch repair protein MutH [K03573]
* uvrD (b3813): DNA helicase II [K03657; EC 5.6.2.4]
* sbcB (b2011): exodeoxyribonuclease I [K01141; EC 3.1.11.1]
* xseA (b2509): exodeoxyribonuclease VII subunit XseA [K03601; EC 3.1.11.6]
* xseB (b0422): exodeoxyribonuclease VII subunit XseB [K03602; EC 3.1.11.6]
* exoX (b1844): exonuclease X [K10857; EC 3.1.11.-]
* recJ (b2892): ssDNA-specific exonuclease RecJ [K07462; EC 3.1.-.-]
* ssb (b4059): ssDNA-binding protein [K03111]
* dnaE (b0184): DNA polymerase III subunit alpha [K02337; EC 2.7.7.7]
* dnaN (b3701): beta sliding clamp [K02338; EC 2.7.7.7]
* dnaX (b0470): DNA polymerase III subunit tau [K02343; EC 2.7.7.7]
* holA (b0640): DNA polymerase III subunit delta [K02340; EC 2.7.7.7]
* holB (b1099): DNA polymerase III subunit delta' [K02341; EC 2.7.7.7]
* dnaQ (b0215): DNA polymerase III subunit epsilon [K02342; EC 2.7.7.7]
* holE (b1842): DNA polymerase III subunit theta [K02345; EC 2.7.7.7]
* holC (b4259): DNA polymerase III subunit chi [K02339; EC 2.7.7.7]
* holD (b4372): DNA polymerase III subunit psi [K02344; EC 2.7.7.7]
* ligA (b2411): DNA ligase [K01972; EC 6.5.1.2]
* ligB (b3647): DNA ligase B [K01972; EC 6.5.1.2]
* dam (b3387): DNA adenine methyltransferase [K06223; EC 2.1.1.72]

[References]
* Jiricny J. The multifaceted mismatch-repair system. Nat Rev Mol Cell Biol 7:335-46 (2006) doi:10.1038/nrm1907
* Li GM. Mechanisms and functions of DNA mismatch repair. Cell Res 18:85-98 (2008) doi:10.1038/cr.2007.115
* Marti TM et al. DNA mismatch repair and mutation avoidance pathways. J Cell Physiol 191:28-41 (2002) doi:10.1002/jcp.10077
* Ikejima M and Shimada T. [Molecular mechanism of mismatch repair] Tanpakushitsu Kakusan Koso 46:1124-9 (2001)
